28025.291 (emmamglass/ProbioticsAndWomensHealth): Riboflavin metabolism
Organism: Bifidobacterium animalis
4 reactions and 5 genes.
The model file names no subsystems; reactions are grouped by the subsystem or pathway that their identifiers have in BiGG, VMH, KEGG or MetaCyc, so a group may be only a fragment of its pathway.
Identifiers like tts:Ththe16_0093 are KEGG genes, often of other species, which seem to stand in for this genome's matching genes.

1. 5-amino-6-(5-phosphoribitylamino)uracil phosphatase (rxn31834_c), EC 3.1.3.-, 3.1.3.104
   5-Amino-6--5-phosphoribitylaminouracil + H2O -> 4--1-D-Ribitylamino-5-aminouracil + Phosphate  (cytosol)
   Genes: tts:Ththe16_0093 or clt:CM240_0372 or erm:EYR00_04730

2. ATP:riboflavin 5'-phosphotransferase (rxn32424_c), EC 2.7.1.26
   Riboflavin + ATP <-> ADP + FMN  (cytosol)
   Genes: sbr:SY1_23010 or bla:BLA_0395

3. ATP:FMN adenylyltransferase (rxn33129_c), EC 2.7.7.2
   ATP + FMN -> FAD + PPi  (cytosol)
   Genes: sbr:SY1_23010 or bla:BLA_0395

4. Fmn Hydrolase (rxn38689_c), EC 3.1.3.-, 3.1.3.102, 3.1.3.2
   H2O + FMN -> Phosphate + H+ + Riboflavin  (cytosol)
   Genes: tts:Ththe16_0093 or erm:EYR00_04730

Genes: sbr:SY1_23010, bla:BLA_0395, tts:Ththe16_0093, clt:CM240_0372, erm:EYR00_04730